Metabolic pathways - Streptomyces viridifaciens (part 1 of 9)
KEGG pathway svr01100
Organism: Streptomyces viridifaciens (Prokaryotes > Bacteria > Actinomycetota > Streptomyces)
The steps and any description are KEGG's general ones. This genome's genes are matched to them by orthology.
Class: Pathway map

## beta-Oxidation (module M00087, complete in this genome)
1) Palmitoyl-CoA <=> trans-Hexadec-2-enoyl-CoA. Palmitoyl-CoA + FAD <=> trans-Hexadec-2-enoyl-CoA + FADH2 (R01279, EC 1.3.8.7, 1.3.8.8). Catalysed by acyl-CoA dehydrogenase: CP971_06645, CP971_30800; long-chain-acyl-CoA dehydrogenase: CP971_18270, CP971_25980.
2) trans-Hexadec-2-enoyl-CoA <=> (S)-3-Hydroxyhexadecanoyl-CoA. (S)-3-Hydroxyhexadecanoyl-CoA <=> trans-Hexadec-2-enoyl-CoA + H2O (R04738, EC 4.2.1.17). Catalysed by enoyl-CoA hydratase: CP971_06685; 3-hydroxyacyl-CoA dehydrogenase / enoyl-CoA hydratase / 3-hydroxybutyryl-CoA epimerase: CP971_25990.
3) (S)-3-Hydroxyhexadecanoyl-CoA <=> 3-Oxopalmitoyl-CoA. (S)-3-Hydroxyhexadecanoyl-CoA + NAD+ <=> 3-Oxopalmitoyl-CoA + NADH + H+ (R04737, EC 1.1.1.35). Catalysed by 3-hydroxyacyl-CoA dehydrogenase / enoyl-CoA hydratase / 3-hydroxybutyryl-CoA epimerase: CP971_25990.
4) 3-Oxopalmitoyl-CoA <=> Tetradecanoyl-CoA + Acetyl-CoA. Tetradecanoyl-CoA + Acetyl-CoA <=> CoA + 3-Oxopalmitoyl-CoA (R03991, EC 2.3.1.16). Catalysed by acetyl-CoA acyltransferase: CP971_09640.
5) Tetradecanoyl-CoA <=> trans-Tetradec-2-enoyl-CoA. Tetradecanoyl-CoA + FAD <=> trans-Tetradec-2-enoyl-CoA + FADH2 (R03990, EC 1.3.8.7, 1.3.8.8). Catalysed by acyl-CoA dehydrogenase: CP971_06645, CP971_30800; long-chain-acyl-CoA dehydrogenase: CP971_18270, CP971_25980.
6) trans-Tetradec-2-enoyl-CoA <=> (S)-3-Hydroxytetradecanoyl-CoA. (S)-3-Hydroxytetradecanoyl-CoA <=> trans-Tetradec-2-enoyl-CoA + H2O (R04740, EC 4.2.1.17). Catalysed by enoyl-CoA hydratase: CP971_06685; 3-hydroxyacyl-CoA dehydrogenase / enoyl-CoA hydratase / 3-hydroxybutyryl-CoA epimerase: CP971_25990.
7) (S)-3-Hydroxytetradecanoyl-CoA <=> 3-Oxotetradecanoyl-CoA. (S)-3-Hydroxytetradecanoyl-CoA + NAD+ <=> 3-Oxotetradecanoyl-CoA + NADH (R04739, EC 1.1.1.35). Catalysed by 3-hydroxyacyl-CoA dehydrogenase / enoyl-CoA hydratase / 3-hydroxybutyryl-CoA epimerase: CP971_25990.
8) 3-Oxotetradecanoyl-CoA <=> Lauroyl-CoA + Acetyl-CoA. Lauroyl-CoA + Acetyl-CoA <=> CoA + 3-Oxotetradecanoyl-CoA (R03858, EC 2.3.1.16). Catalysed by acetyl-CoA acyltransferase: CP971_09640.
9) Lauroyl-CoA <=> 2-trans-Dodecenoyl-CoA. Lauroyl-CoA + FAD <=> 2-trans-Dodecenoyl-CoA + FADH2 (R03857, EC 1.3.8.7, 1.3.8.8). Catalysed by acyl-CoA dehydrogenase: CP971_06645, CP971_30800; long-chain-acyl-CoA dehydrogenase: CP971_18270, CP971_25980.
10) 2-trans-Dodecenoyl-CoA <=> (S)-3-Hydroxydodecanoyl-CoA. (S)-3-Hydroxydodecanoyl-CoA <=> 2-trans-Dodecenoyl-CoA + H2O (R04170, EC 4.2.1.17). Catalysed by enoyl-CoA hydratase: CP971_06685; 3-hydroxyacyl-CoA dehydrogenase / enoyl-CoA hydratase / 3-hydroxybutyryl-CoA epimerase: CP971_25990.
11) (S)-3-Hydroxydodecanoyl-CoA <=> 3-Oxododecanoyl-CoA. (S)-3-Hydroxydodecanoyl-CoA + NAD+ <=> 3-Oxododecanoyl-CoA + NADH + H+ (R04741, EC 1.1.1.35). Catalysed by 3-hydroxyacyl-CoA dehydrogenase / enoyl-CoA hydratase / 3-hydroxybutyryl-CoA epimerase: CP971_25990.
12) 3-Oxododecanoyl-CoA <=> Decanoyl-CoA + Acetyl-CoA. Decanoyl-CoA + Acetyl-CoA <=> CoA + 3-Oxododecanoyl-CoA (R04742, EC 2.3.1.16). Catalysed by acetyl-CoA acyltransferase: CP971_09640.
13) Decanoyl-CoA <=> trans-Dec-2-enoyl-CoA. Decanoyl-CoA + FAD <=> trans-Dec-2-enoyl-CoA + FADH2 (R04754, EC 1.3.8.7, 1.3.8.8). Catalysed by acyl-CoA dehydrogenase: CP971_06645, CP971_30800; long-chain-acyl-CoA dehydrogenase: CP971_18270, CP971_25980.
14) trans-Dec-2-enoyl-CoA <=> (S)-Hydroxydecanoyl-CoA. (S)-Hydroxydecanoyl-CoA <=> trans-Dec-2-enoyl-CoA + H2O (R04744, EC 4.2.1.17). Catalysed by enoyl-CoA hydratase: CP971_06685; 3-hydroxyacyl-CoA dehydrogenase / enoyl-CoA hydratase / 3-hydroxybutyryl-CoA epimerase: CP971_25990.
15) (S)-Hydroxydecanoyl-CoA <=> 3-Oxodecanoyl-CoA. Reaction R04743. No gene is listed for this step.
16) 3-Oxodecanoyl-CoA <=> Octanoyl-CoA + Acetyl-CoA. Octanoyl-CoA + Acetyl-CoA <=> CoA + 3-Oxodecanoyl-CoA (R03778, EC 2.3.1.16). Catalysed by acetyl-CoA acyltransferase: CP971_09640.
17) Octanoyl-CoA <=> trans-Oct-2-enoyl-CoA. Octanoyl-CoA + FAD <=> trans-Oct-2-enoyl-CoA + FADH2 (R03777, EC 1.3.8.7, 1.3.8.8). Catalysed by acyl-CoA dehydrogenase: CP971_06645, CP971_30800; long-chain-acyl-CoA dehydrogenase: CP971_18270, CP971_25980.
18) trans-Oct-2-enoyl-CoA <=> (S)-3-Hydroxyoctanoyl-CoA. (S)-3-Hydroxyoctanoyl-CoA <=> trans-Oct-2-enoyl-CoA + H2O (R04746, EC 4.2.1.17). Catalysed by enoyl-CoA hydratase: CP971_06685; 3-hydroxyacyl-CoA dehydrogenase / enoyl-CoA hydratase / 3-hydroxybutyryl-CoA epimerase: CP971_25990.
19) (S)-3-Hydroxyoctanoyl-CoA <=> 3-Oxooctanoyl-CoA. (S)-3-Hydroxyoctanoyl-CoA + NAD+ <=> 3-Oxooctanoyl-CoA + NADH + H+ (R04745, EC 1.1.1.35). Catalysed by 3-hydroxyacyl-CoA dehydrogenase / enoyl-CoA hydratase / 3-hydroxybutyryl-CoA epimerase: CP971_25990.
20) 3-Oxooctanoyl-CoA <=> Hexanoyl-CoA + Acetyl-CoA. Hexanoyl-CoA + Acetyl-CoA <=> CoA + 3-Oxooctanoyl-CoA (R04747, EC 2.3.1.16). Catalysed by acetyl-CoA acyltransferase: CP971_09640.
21) Hexanoyl-CoA <=> trans-Hex-2-enoyl-CoA. Hexanoyl-CoA + FAD <=> trans-Hex-2-enoyl-CoA + FADH2 (R04751, EC 1.3.8.7, 1.3.8.8). Catalysed by acyl-CoA dehydrogenase: CP971_06645, CP971_30800; long-chain-acyl-CoA dehydrogenase: CP971_18270, CP971_25980.
22) trans-Hex-2-enoyl-CoA <=> (S)-Hydroxyhexanoyl-CoA. (S)-Hydroxyhexanoyl-CoA <=> trans-Hex-2-enoyl-CoA + H2O (R04749, EC 4.2.1.17). Catalysed by enoyl-CoA hydratase: CP971_06685; 3-hydroxyacyl-CoA dehydrogenase / enoyl-CoA hydratase / 3-hydroxybutyryl-CoA epimerase: CP971_25990.
23) (S)-Hydroxyhexanoyl-CoA <=> 3-Oxohexanoyl-CoA. (S)-Hydroxyhexanoyl-CoA + NAD+ <=> 3-Oxohexanoyl-CoA + NADH + H+ (R04748, EC 1.1.1.35). Catalysed by 3-hydroxyacyl-CoA dehydrogenase / enoyl-CoA hydratase / 3-hydroxybutyryl-CoA epimerase: CP971_25990.
24) 3-Oxohexanoyl-CoA <=> Butanoyl-CoA + Acetyl-CoA. Acetyl-CoA + Butanoyl-CoA <=> CoA + 3-Oxohexanoyl-CoA (R01177, EC 2.3.1.16, 2.3.1.9). Catalysed by acetyl-CoA C-acetyltransferase: CP971_11795, CP971_13340, CP971_25985; acetyl-CoA acyltransferase: CP971_09640.
25) Butanoyl-CoA <=> Crotonoyl-CoA. Butanoyl-CoA + FAD <=> FADH2 + Crotonoyl-CoA (R01175, EC 1.3.8.7). Catalysed by acyl-CoA dehydrogenase: CP971_06645, CP971_30800.
26) Crotonoyl-CoA <=> (S)-3-Hydroxybutanoyl-CoA. (S)-3-Hydroxybutanoyl-CoA <=> Crotonoyl-CoA + H2O (R03026, EC 4.2.1.17). Catalysed by enoyl-CoA hydratase: CP971_06685; 3-hydroxyacyl-CoA dehydrogenase / enoyl-CoA hydratase / 3-hydroxybutyryl-CoA epimerase: CP971_25990.
27) (S)-3-Hydroxybutanoyl-CoA <=> Acetoacetyl-CoA. (S)-3-Hydroxybutanoyl-CoA + NAD+ <=> Acetoacetyl-CoA + NADH + H+ (R01975, EC 1.1.1.35). Catalysed by 3-hydroxyacyl-CoA dehydrogenase / enoyl-CoA hydratase / 3-hydroxybutyryl-CoA epimerase: CP971_25990.
28) Acetoacetyl-CoA <=> Acetyl-CoA. 2 Acetyl-CoA <=> CoA + Acetoacetyl-CoA (R00238, EC 2.3.1.16, 2.3.1.9). Catalysed by acetyl-CoA C-acetyltransferase: CP971_11795, CP971_13340, CP971_25985; acetyl-CoA acyltransferase: CP971_09640.

## Citrate cycle (TCA cycle, Krebs cycle) (module M00009, complete in this genome)
1) Acetyl-CoA + Oxaloacetate <=> Citrate. Citrate + CoA <=> Acetyl-CoA + H2O + Oxaloacetate (R00351, EC 2.3.3.1). Catalysed by citrate synthase: CP971_10205, CP971_14305.
2) Citrate <=> Isocitrate. Citrate <=> cis-Aconitate + H2O (R01325, EC 4.2.1.3). Catalysed by aconitate hydratase: acnA (CP971_22450). Then: Isocitrate <=> cis-Aconitate + H2O (R01900, EC 4.2.1.3). Catalysed by aconitate hydratase: acnA. Alternatively: Citrate <=> Isocitrate (R01324, EC 4.2.1.3). Catalysed by aconitate hydratase: acnA.
3) Isocitrate <=> 2-Oxoglutarate. Isocitrate + NADP+ <=> Oxalosuccinate + NADPH + H+ (R01899, EC 1.1.1.42). Catalysed by isocitrate dehydrogenase: CP971_03780. Then: Oxalosuccinate <=> 2-Oxoglutarate + CO2 (R00268, EC 1.1.1.42). Catalysed by isocitrate dehydrogenase: CP971_03780. Alternatively: Isocitrate + NADP+ <=> 2-Oxoglutarate + CO2 + NADPH + H+ (R00267, EC 1.1.1.42). Catalysed by isocitrate dehydrogenase: CP971_03780.
4) 2-Oxoglutarate + Enzyme N6-(lipoyl)lysine => [Dihydrolipoyllysine-residue succinyltransferase] S-succinyldihydrolipoyllysine. 2-Oxoglutarate + Thiamin diphosphate <=> 3-Carboxy-1-hydroxypropyl-ThPP + CO2 (R00621, EC 1.2.4.2). Catalysed by multifunctional 2-oxoglutarate metabolism enzyme: CP971_12165. Then: 3-Carboxy-1-hydroxypropyl-ThPP + Enzyme N6-(lipoyl)lysine <=> [Dihydrolipoyllysine-residue succinyltransferase] S-succinyldihydrolipoyllysine + Thiamin diphosphate (R03316, EC 1.2.4.2). Catalysed by multifunctional 2-oxoglutarate metabolism enzyme: CP971_12165. Alternatively: 2-Oxoglutarate + Enzyme N6-(lipoyl)lysine <=> [Dihydrolipoyllysine-residue succinyltransferase] S-succinyldihydrolipoyllysine + CO2 (R01700, EC 1.2.4.2). Catalysed by multifunctional 2-oxoglutarate metabolism enzyme: CP971_12165.
5) [Dihydrolipoyllysine-residue succinyltransferase] S-succinyldihydrolipoyllysine => Succinyl-CoA + Enzyme N6-(dihydrolipoyl)lysine. Succinyl-CoA + Enzyme N6-(dihydrolipoyl)lysine <=> CoA + [Dihydrolipoyllysine-residue succinyltransferase] S-succinyldihydrolipoyllysine (R02570, EC 2.3.1.61). Catalysed by multifunctional 2-oxoglutarate metabolism enzyme: CP971_12165.
6) Enzyme N6-(dihydrolipoyl)lysine <=> Enzyme N6-(lipoyl)lysine. Enzyme N6-(dihydrolipoyl)lysine + NAD+ <=> Enzyme N6-(lipoyl)lysine + NADH + H+ (R07618, EC 1.8.1.4). Catalysed by dihydrolipoyl dehydrogenase: lpdA (CP971_24220), lpdA (CP971_31625).
  Alternative to steps 4-5: 2-Oxoglutarate <=> Succinyl-CoA. 2 Reduced ferredoxin + Succinyl-CoA + CO2 + 2 H+ <=> 2 Oxidized ferredoxin + 2-Oxoglutarate + CoA (R01197, EC 1.2.7.11, 1.2.7.3). Catalysed by 2-oxoglutarate/2-oxoacid ferredoxin oxidoreductase subunit alpha: CP971_13920; 2-oxoglutarate/2-oxoacid ferredoxin oxidoreductase subunit beta: CP971_13915.
7) Succinyl-CoA <=> Succinate. ATP + Succinate + CoA <=> ADP + Orthophosphate + Succinyl-CoA (R00405, EC 6.2.1.5). Catalysed by succinyl-CoA synthetase alpha subunit: sucD (CP971_20105); succinyl-CoA synthetase beta subunit: CP971_20100.
8) Succinate <=> Fumarate. Quinone + Succinate <=> Hydroquinone + Fumarate (R02164, EC 1.3.5.1). Catalysed by succinate dehydrogenase flavoprotein subunit: CP971_20210, CP971_31020; succinate dehydrogenase iron-sulfur subunit: CP971_20205, CP971_31015; succinate dehydrogenase cytochrome b subunit: sdhC (CP971_20220), CP971_31025; succinate dehydrogenase membrane anchor subunit: sdhD (CP971_20215).
9) Fumarate <=> (S)-Malate. (S)-Malate <=> Fumarate + H2O (R01082, EC 4.2.1.2). Catalysed by fumarate hydratase, class I: CP971_13085; fumarate hydratase, class II: CP971_06630.
10) (S)-Malate <=> Oxaloacetate. (S)-Malate + NAD+ <=> Oxaloacetate + NADH + H+ (R00342, EC 1.1.1.37). Catalysed by malate dehydrogenase: CP971_20150.

## Pentose phosphate pathway (Pentose phosphate cycle) (module M00004, complete in this genome)
1) beta-D-Glucose 6-phosphate <=> D-Glucono-1,5-lactone 6-phosphate. beta-D-Glucose 6-phosphate + NADP+ <=> D-Glucono-1,5-lactone 6-phosphate + NADPH + H+ (R02736, EC 1.1.1.363, 1.1.1.49). Catalysed by glucose-6-phosphate 1-dehydrogenase: CP971_09420. Alternatively: beta-D-Glucose 6-phosphate + NAD+ <=> D-Glucono-1,5-lactone 6-phosphate + NADH + H+ (R10907, EC 1.1.1.363). Catalysed by glucose-6-phosphate 1-dehydrogenase: CP971_09420.
2) D-Glucono-1,5-lactone 6-phosphate <=> 6-Phospho-D-gluconate. D-Glucono-1,5-lactone 6-phosphate + H2O <=> 6-Phospho-D-gluconate (R02035, EC 3.1.1.31). Catalysed by 6-phosphogluconolactonase: pgl (CP971_09430).
3) 6-Phospho-D-gluconate <=> D-Ribulose 5-phosphate. 6-Phospho-D-gluconate + NADP+ <=> D-Ribulose 5-phosphate + CO2 + NADPH + H+ (R01528, EC 1.1.1.44). Catalysed by 6-phosphogluconate dehydrogenase: gnd (CP971_16445). Alternatively: 6-Phospho-D-gluconate + NAD+ <=> D-Ribulose 5-phosphate + CO2 + NADH + H+ (R10221, EC 1.1.1.343). Catalysed by 6-phosphogluconate dehydrogenase: gnd.
4) D-Ribulose 5-phosphate <=> D-Xylulose 5-phosphate (R01529, EC 5.1.3.1). Catalysed by ribulose-phosphate 3-epimerase: rpe (CP971_27565).
5) From the product of step 3: D-Ribulose 5-phosphate <=> D-Ribose 5-phosphate. D-Ribose 5-phosphate <=> D-Ribulose 5-phosphate (R01056, EC 5.3.1.6). Catalysed by ribose 5-phosphate isomerase B: CP971_22475.
6) D-Ribose 5-phosphate + D-Xylulose 5-phosphate <=> Sedoheptulose 7-phosphate + D-Glyceraldehyde 3-phosphate. Sedoheptulose 7-phosphate + D-Glyceraldehyde 3-phosphate <=> D-Ribose 5-phosphate + D-Xylulose 5-phosphate (R01641, EC 2.2.1.1). Catalysed by transketolase: CP971_08165, CP971_09410, CP971_25285.
7) Sedoheptulose 7-phosphate + D-Glyceraldehyde 3-phosphate <=> D-Erythrose 4-phosphate + D-Fructose 6-phosphate (R08575, EC 2.2.1.2). Catalysed by transaldolase: tal (CP971_09415).
8) D-Erythrose 4-phosphate + D-Xylulose 5-phosphate <=> D-Fructose 6-phosphate + D-Glyceraldehyde 3-phosphate. D-Fructose 6-phosphate + D-Glyceraldehyde 3-phosphate <=> D-Erythrose 4-phosphate + D-Xylulose 5-phosphate (R01067, EC 2.2.1.1). Catalysed by transketolase: CP971_08165, CP971_09410, CP971_25285.
9) D-Fructose 6-phosphate <=> alpha-D-Glucose 6-phosphate. alpha-D-Glucose 6-phosphate <=> D-Fructose 6-phosphate (R13199, EC 5.3.1.9). Catalysed by glucose-6-phosphate isomerase: CP971_21810.
10) alpha-D-Glucose 6-phosphate <=> beta-D-Glucose 6-phosphate (R02739, EC 5.3.1.9). Catalysed by glucose-6-phosphate isomerase: CP971_21810.

## Valine/isoleucine biosynthesis, pyruvate => valine / 2-oxobutanoate => isoleucine (module M00019, complete in this genome)
1) Pyruvate <=> (S)-2-Acetolactate. (S)-2-Acetolactate + CO2 <=> 2 Pyruvate (R00226, EC 2.2.1.6). Catalysed by acetolactate synthase I/II/III large subunit: CP971_11370; acetolactate synthase I/III small subunit: ilvN (CP971_11365).
2) (S)-2-Acetolactate <=> 3-Hydroxy-3-methyl-2-oxobutanoic acid (R05071, EC 1.1.1.86). Catalysed by ketol-acid reductoisomerase: ilvC (CP971_11360).
3) 3-Hydroxy-3-methyl-2-oxobutanoic acid => (R)-2,3-Dihydroxy-3-methylbutanoate. (R)-2,3-Dihydroxy-3-methylbutanoate + NADP+ <=> 3-Hydroxy-3-methyl-2-oxobutanoic acid + NADPH + H+ (R04440, EC 1.1.1.86). Catalysed by ketol-acid reductoisomerase: ilvC.
  Alternative to steps 2-3: (S)-2-Acetolactate => (R)-2,3-Dihydroxy-3-methylbutanoate. (R)-2,3-Dihydroxy-3-methylbutanoate + NADP+ <=> (S)-2-Acetolactate + NADPH + H+ (R04439, EC 1.1.1.86). Catalysed by ketol-acid reductoisomerase: ilvC.
4) (R)-2,3-Dihydroxy-3-methylbutanoate <=> 3-Methyl-2-oxobutanoic acid. (R)-2,3-Dihydroxy-3-methylbutanoate <=> 3-Methyl-2-oxobutanoic acid + H2O (R04441, EC 4.2.1.9). Catalysed by dihydroxy-acid dehydratase: CP971_18780.
5) 3-Methyl-2-oxobutanoic acid <=> L-Valine. L-Valine + 2-Oxoglutarate <=> 3-Methyl-2-oxobutanoic acid + L-Glutamate (R01214, EC 2.6.1.42). Catalysed by branched-chain amino acid aminotransferase: CP971_11330, CP971_26990.
6) New starting compound: 2-Oxobutanoate <=> (S)-2-Aceto-2-hydroxybutanoate. Pyruvate + 2-Oxobutanoate <=> (S)-2-Aceto-2-hydroxybutanoate + CO2 (R08648, EC 2.2.1.6). Catalysed by acetolactate synthase I/II/III large subunit: CP971_11370; acetolactate synthase I/III small subunit: ilvN.
7) (S)-2-Aceto-2-hydroxybutanoate <=> (R)-3-Hydroxy-3-methyl-2-oxopentanoate (R05069, EC 1.1.1.86). Catalysed by ketol-acid reductoisomerase: ilvC.
8) (R)-3-Hydroxy-3-methyl-2-oxopentanoate => (R)-2,3-Dihydroxy-3-methylpentanoate. (R)-2,3-Dihydroxy-3-methylpentanoate + NADP+ <=> (R)-3-Hydroxy-3-methyl-2-oxopentanoate + NADPH + H+ (R05068, EC 1.1.1.86). Catalysed by ketol-acid reductoisomerase: ilvC.
9) (R)-2,3-Dihydroxy-3-methylpentanoate <=> (S)-3-Methyl-2-oxopentanoic acid. (R)-2,3-Dihydroxy-3-methylpentanoate <=> (S)-3-Methyl-2-oxopentanoic acid + H2O (R05070, EC 4.2.1.9). Catalysed by dihydroxy-acid dehydratase: CP971_18780.
10) (S)-3-Methyl-2-oxopentanoic acid <=> L-Isoleucine. L-Isoleucine + 2-Oxoglutarate <=> (S)-3-Methyl-2-oxopentanoic acid + L-Glutamate (R02199, EC 2.6.1.42). Catalysed by branched-chain amino acid aminotransferase: CP971_11330, CP971_26990.

## De novo purine biosynthesis, PRPP + glutamine => IMP (module M00048, complete in this genome)
1) 5-Phospho-alpha-D-ribose 1-diphosphate + L-Glutamine <=> 5-Phosphoribosylamine. 5-Phosphoribosylamine + Diphosphate + L-Glutamate <=> L-Glutamine + 5-Phospho-alpha-D-ribose 1-diphosphate + H2O (R01072, EC 2.4.2.14). Catalysed by amidophosphoribosyltransferase: CP971_15545.
2) 5-Phosphoribosylamine <=> 5'-Phosphoribosylglycinamide. ATP + 5-Phosphoribosylamine + Glycine <=> ADP + Orthophosphate + 5'-Phosphoribosylglycinamide (R04144, EC 6.3.4.13). Catalysed by phosphoribosylamine---glycine ligase: purD (CP971_16780).
3) 5'-Phosphoribosylglycinamide <=> 5'-Phosphoribosyl-N-formylglycinamide. 10-Formyltetrahydrofolate + 5'-Phosphoribosylglycinamide <=> Tetrahydrofolate + 5'-Phosphoribosyl-N-formylglycinamide (R04325, EC 2.1.2.2). Catalysed by phosphoribosylglycinamide formyltransferase 1: CP971_20125.
4) 5'-Phosphoribosyl-N-formylglycinamide <=> 2-(Formamido)-N1-(5'-phosphoribosyl)acetamidine. ATP + 5'-Phosphoribosyl-N-formylglycinamide + L-Glutamine + H2O <=> ADP + Orthophosphate + 2-(Formamido)-N1-(5'-phosphoribosyl)acetamidine + L-Glutamate (R04463, EC 6.3.5.3). Catalysed by phosphoribosylformylglycinamidine synthase subunit PurS: purS (CP971_16835); phosphoribosylformylglycinamidine synthase subunit PurQ / glutaminase: purQ (CP971_16840); phosphoribosylformylglycinamidine synthase subunit PurL: purL (CP971_16845).
5) 2-(Formamido)-N1-(5'-phosphoribosyl)acetamidine <=> Aminoimidazole ribotide. ATP + 2-(Formamido)-N1-(5'-phosphoribosyl)acetamidine <=> ADP + Orthophosphate + Aminoimidazole ribotide (R04208, EC 6.3.3.1). Catalysed by phosphoribosylformylglycinamidine cyclo-ligase: CP971_15540.
6) Aminoimidazole ribotide <=> 5-Carboxyamino-1-(5-phospho-D-ribosyl)imidazole. ATP + Aminoimidazole ribotide + HCO3- <=> ADP + Orthophosphate + 5-Carboxyamino-1-(5-phospho-D-ribosyl)imidazole (R07404, EC 6.3.4.18). Catalysed by 5-(carboxyamino)imidazole ribonucleotide synthase: CP971_20595.
7) 5-Carboxyamino-1-(5-phospho-D-ribosyl)imidazole <=> 1-(5-Phospho-D-ribosyl)-5-amino-4-imidazolecarboxylate (R07405, EC 5.4.99.18). Catalysed by 5-(carboxyamino)imidazole ribonucleotide mutase: purE (CP971_20600).
8) 1-(5-Phospho-D-ribosyl)-5-amino-4-imidazolecarboxylate <=> 1-(5'-Phosphoribosyl)-5-amino-4-(N-succinocarboxamide)-imidazole. ATP + 1-(5-Phospho-D-ribosyl)-5-amino-4-imidazolecarboxylate + L-Aspartate <=> ADP + Orthophosphate + 1-(5'-Phosphoribosyl)-5-amino-4-(N-succinocarboxamide)-imidazole (R04591, EC 6.3.2.6). Catalysed by phosphoribosylaminoimidazole-succinocarboxamide synthase: CP971_16795.
9) 1-(5'-Phosphoribosyl)-5-amino-4-(N-succinocarboxamide)-imidazole <=> 1-(5'-Phosphoribosyl)-5-amino-4-imidazolecarboxamide. 1-(5'-Phosphoribosyl)-5-amino-4-(N-succinocarboxamide)-imidazole <=> Fumarate + 1-(5'-Phosphoribosyl)-5-amino-4-imidazolecarboxamide (R04559, EC 4.3.2.2). Catalysed by adenylosuccinate lyase: CP971_04300.
10) 1-(5'-Phosphoribosyl)-5-amino-4-imidazolecarboxamide <=> 1-(5'-Phosphoribosyl)-5-formamido-4-imidazolecarboxamide. 10-Formyltetrahydrofolate + 1-(5'-Phosphoribosyl)-5-amino-4-imidazolecarboxamide <=> Tetrahydrofolate + 1-(5'-Phosphoribosyl)-5-formamido-4-imidazolecarboxamide (R04560, EC 2.1.2.3). Catalysed by phosphoribosylaminoimidazolecarboxamide formyltransferase / IMP cyclohydrolase: purH (CP971_20130).
11) 1-(5'-Phosphoribosyl)-5-formamido-4-imidazolecarboxamide <=> IMP. IMP + H2O <=> 1-(5'-Phosphoribosyl)-5-formamido-4-imidazolecarboxamide (R01127, EC 3.5.4.10). Catalysed by phosphoribosylaminoimidazolecarboxamide formyltransferase / IMP cyclohydrolase: purH.

## Glycolysis (Embden-Meyerhof pathway), glucose => pyruvate (module M00001, complete in this genome)
1) alpha-D-Glucose <=> alpha-D-Glucose 6-phosphate. ATP + alpha-D-Glucose <=> ADP + alpha-D-Glucose 6-phosphate (R01786, EC 2.7.1.2). Catalysed by glucokinase: CP971_03040, CP971_05785, CP971_14640, CP971_24460, CP971_29225. Alternatively: Polyphosphate + alpha-D-Glucose <=> Polyphosphate + alpha-D-Glucose 6-phosphate (R02189, EC 2.7.1.63). Catalysed by polyphosphate glucokinase: CP971_13025.
2) alpha-D-Glucose 6-phosphate <=> D-Fructose 6-phosphate. Reaction R13199 (CP971_21810), as in step 9 of module M00004.
3) D-Fructose 6-phosphate <=> D-Fructose 1,6-bisphosphate. ATP + D-Fructose 6-phosphate <=> ADP + D-Fructose 1,6-bisphosphate (R00756, EC 2.7.1.11). Catalysed by 6-phosphofructokinase 2: CP971_32690; ATP-dependent phosphofructokinase / diphosphate-dependent phosphofructokinase: CP971_03710, CP971_11180.
4) D-Fructose 1,6-bisphosphate <=> Glycerone phosphate + D-Glyceraldehyde 3-phosphate (R01068, EC 4.1.2.13). Catalysed by fructose-bisphosphate aldolase, class II: CP971_03030, CP971_16865.
5) Glycerone phosphate <=> D-Glyceraldehyde 3-phosphate. D-Glyceraldehyde 3-phosphate <=> Glycerone phosphate (R01015, EC 5.3.1.1). Catalysed by triosephosphate isomerase (TIM): CP971_09445.
6) D-Glyceraldehyde 3-phosphate <=> 3-Phospho-D-glyceroyl phosphate. D-Glyceraldehyde 3-phosphate + Orthophosphate + NAD+ <=> 3-Phospho-D-glyceroyl phosphate + NADH + H+ (R01061, EC 1.2.1.12). Catalysed by glyceraldehyde 3-phosphate dehydrogenase (phosphorylating): CP971_07360, gap (CP971_09455).
7) 3-Phospho-D-glyceroyl phosphate <=> 3-Phospho-D-glycerate. ATP + 3-Phospho-D-glycerate <=> ADP + 3-Phospho-D-glyceroyl phosphate (R01512, EC 2.7.2.3). Catalysed by phosphoglycerate kinase: pgk (CP971_09450).
8) 3-Phospho-D-glycerate <=> 2-Phospho-D-glycerate. 2-Phospho-D-glycerate <=> 3-Phospho-D-glycerate (R01518, EC 5.4.2.11). Catalysed by 2,3-bisphosphoglycerate-dependent phosphoglycerate mutase: CP971_18415; 2,3-bisphosphoglycerate-dependent phosphoglycerate mutase: CP971_33350.
9) 2-Phospho-D-glycerate <=> Phosphoenolpyruvate. 2-Phospho-D-glycerate <=> Phosphoenolpyruvate + H2O (R00658, EC 4.2.1.11). Catalysed by enolase 1/2/3: CP971_13395.
10) Phosphoenolpyruvate <=> Pyruvate. ATP + Pyruvate <=> ADP + Phosphoenolpyruvate (R00200, EC 2.7.1.40). Catalysed by pyruvate kinase: pyk (CP971_11710), pyk (CP971_25020).

## Type II polyketide backbone biosynthesis, acyl-CoA + malonyl-CoA => polyketide (module M00778, complete in this genome)
1) Malonyl-CoA <=> 3,5,7,9,11,13,15-Heptaoxo-hexadecanoyl-[acp]. 8 Malonyl-CoA + Acyl-carrier protein <=> 3,5,7,9,11,13,15-Heptaoxo-hexadecanoyl-[acp] + 8 CO2 + 8 CoA (R09258, EC 2.3.1.-). Catalysed by minimal PKS ketosynthase (KS/KS alpha): CP971_23915; minimal PKS chain-length factor (CLF/KS beta): CP971_23920; minimal PKS acyl carrier protein: CP971_23925.
2) 3,5,7,9,11,13,15-Heptaoxo-hexadecanoyl-[acp] <=> 7,9,12-Octaketide intermediate 1 (R09259). Catalysed by minimal PKS ketosynthase (KS/KS alpha): CP971_23915; minimal PKS chain-length factor (CLF/KS beta): CP971_23920; minimal PKS acyl carrier protein: CP971_23925.
3) 7,9,12-Octaketide intermediate 1 <=> 7,9,12-Octaketide intermediate 2. 7,9,12-Octaketide intermediate 1 + NADPH + H+ <=> 7,9,12-Octaketide intermediate 2 + NADP+ (R09262, EC 1.1.1.-). Catalysed by ketoreductase: CP971_23995.
4) 7,9,12-Octaketide intermediate 2 <=> 7,9,12-Octaketide intermediate 3. 7,9,12-Octaketide intermediate 2 <=> 7,9,12-Octaketide intermediate 3 + 2 H2O (R09265, EC 4.2.1.-). Catalysed by aromatase: CP971_24000.
5) 7,9,12-Octaketide intermediate 3 <=> Octaketide bicyclic intermediate. Reaction R09305. No gene is listed for this step.
6) From the substrate of step 1: Malonamoyl-[acyl-carrier protein] + Malonyl-CoA <=> 18-Carbamoyl-3,5,7,9,11,13,15,17-octaoxooctadecanoyl-[acp]. Malonamoyl-[acyl-carrier protein] + 8 Malonyl-CoA <=> 18-Carbamoyl-3,5,7,9,11,13,15,17-octaoxooctadecanoyl-[acp] + 8 CO2 + 8 CoA (R11516, EC 2.3.1.260). Catalysed by minimal PKS ketosynthase (KS/KS alpha): CP971_23915; minimal PKS chain-length factor (CLF/KS beta): CP971_23920; minimal PKS acyl carrier protein: CP971_23925.
7) 18-Carbamoyl-3,5,7,9,11,13,15,17-octaoxooctadecanoyl-[acp] <=> C-9 Reduced nonaketamide. 18-Carbamoyl-3,5,7,9,11,13,15,17-octaoxooctadecanoyl-[acp] + NADPH + H+ <=> C-9 Reduced nonaketamide + NADP+ (R06642, EC 1.1.1.-). Catalysed by ketoreductase: CP971_23995.
8) C-9 Reduced nonaketamide <=> Nonaketamide monocyclic intermediate. Reaction R09187. No gene is listed for this step.
9) Nonaketamide monocyclic intermediate <=> Nonaketamide tricyclic intermediate (R09188). Catalysed by cyclase: CP971_24010.
10) From the substrate of step 6: Malonyl-CoA <=> 3,5,7,9,11,13,15,17,19-Nonaoxo-eicosanoyl-[acp]. 10 Malonyl-CoA + Acyl-carrier protein <=> 3,5,7,9,11,13,15,17,19-Nonaoxo-eicosanoyl-[acp] + 10 CO2 + 10 CoA (R06643, EC 2.3.1.235, 2.3.1.-). Catalysed by minimal PKS ketosynthase (KS/KS alpha): CP971_23915; minimal PKS chain-length factor (CLF/KS beta): CP971_23920; minimal PKS acyl carrier protein: CP971_23925.
11) 3,5,7,9,11,13,15,17,19-Nonaoxo-eicosanoyl-[acp] <=> 7,9,12-Decaketide intermediate 1. Reaction R09260. No gene is listed for this step.
12) 7,9,12-Decaketide intermediate 1 <=> 7,9,12-Decaketide intermediate 2. 7,9,12-Decaketide intermediate 1 + NADPH + H+ <=> 7,9,12-Decaketide intermediate 2 + NADP+ (R09263, EC 1.1.1.-). Catalysed by ketoreductase: CP971_23995.
13) 7,9,12-Decaketide intermediate 2 <=> 7,9,12-Decaketide intermediate 3. Reaction R09266. No gene is listed for this step.
14) 7,9,12-Decaketide intermediate 3 <=> Deoxynogalonate (R09325). Catalysed by cyclase: CP971_24010.
15) From the product of step 10: 3,5,7,9,11,13,15,17,19-Nonaoxo-eicosanoyl-[acp] <=> 7,12-Decaketide intermediate 1. Reaction R09268. No gene is listed for this step.
16) 7,12-Decaketide intermediate 1 <=> Decaketide tricyclic intermediate (R09350). Catalysed by cyclase: CP971_24010.
17) From the product of step 10: 3,5,7,9,11,13,15,17,19-Nonaoxo-eicosanoyl-[acp] <=> 9,14-Decaketide intermediate 1. Reaction R09269. No gene is listed for this step.

## Histidine biosynthesis, PRPP => histidine (module M00026, complete in this genome)
1) 5-Phospho-alpha-D-ribose 1-diphosphate <=> 1-(5-Phospho-D-ribosyl)-ATP. 1-(5-Phospho-D-ribosyl)-ATP + Diphosphate <=> ATP + 5-Phospho-alpha-D-ribose 1-diphosphate (R01071, EC 2.4.2.17). Catalysed by ATP phosphoribosyltransferase: CP971_28625.
2) 1-(5-Phospho-D-ribosyl)-ATP <=> Phosphoribosyl-AMP. 1-(5-Phospho-D-ribosyl)-ATP + H2O <=> Phosphoribosyl-AMP + Diphosphate (R04035, EC 3.6.1.31). Catalysed by phosphoribosyl-ATP pyrophosphohydrolase: CP971_28620.
3) Phosphoribosyl-AMP <=> 5-(5-Phospho-D-ribosylaminoformimino)-1-(5-phosphoribosyl)-imidazole-4-carboxamide. Phosphoribosyl-AMP + H2O <=> 5-(5-Phospho-D-ribosylaminoformimino)-1-(5-phosphoribosyl)-imidazole-4-carboxamide (R04037, EC 3.5.4.19). Catalysed by phosphoribosyl-AMP cyclohydrolase: hisI (CP971_24895).
4) 5-(5-Phospho-D-ribosylaminoformimino)-1-(5-phosphoribosyl)-imidazole-4-carboxamide <=> N-(5'-Phospho-D-1'-ribulosylformimino)-5-amino-1-(5''-phospho-D-ribosyl)-4-imidazolecarboxamide (R04640, EC 5.3.1.16). Catalysed by phosphoribosyl isomerase A: priA (CP971_24860).
5) N-(5'-Phospho-D-1'-ribulosylformimino)-5-amino-1-(5''-phospho-D-ribosyl)-4-imidazolecarboxamide <=> D-erythro-1-(Imidazol-4-yl)glycerol 3-phosphate. N-(5'-Phospho-D-1'-ribulosylformimino)-5-amino-1-(5''-phospho-D-ribosyl)-4-imidazolecarboxamide + L-Glutamine <=> D-erythro-1-(Imidazol-4-yl)glycerol 3-phosphate + 1-(5'-Phosphoribosyl)-5-amino-4-imidazolecarboxamide + L-Glutamate (R04558, EC 4.3.2.10). Catalysed by imidazole glycerol-phosphate synthase subunit HisF: hisF (CP971_24870); imidazole glycerol-phosphate synthase subunit HisH: hisH (CP971_24855).
6) D-erythro-1-(Imidazol-4-yl)glycerol 3-phosphate <=> 3-(Imidazol-4-yl)-2-oxopropyl phosphate. D-erythro-1-(Imidazol-4-yl)glycerol 3-phosphate <=> 3-(Imidazol-4-yl)-2-oxopropyl phosphate + H2O (R03457, EC 4.2.1.19). Catalysed by imidazoleglycerol-phosphate dehydratase: hisB (CP971_24850).
7) 3-(Imidazol-4-yl)-2-oxopropyl phosphate <=> L-Histidinol phosphate. L-Histidinol phosphate + 2-Oxoglutarate <=> 3-(Imidazol-4-yl)-2-oxopropyl phosphate + L-Glutamate (R03243, EC 2.6.1.9). Catalysed by histidinol-phosphate aminotransferase: CP971_02360, CP971_09065, hisC (CP971_16080), CP971_24845.
8) L-Histidinol phosphate <=> L-Histidinol. L-Histidinol phosphate + H2O <=> L-Histidinol + Orthophosphate (R03013, EC 3.1.3.15). Catalysed by histidinol-phosphatase: hisN (CP971_12480).
9) L-Histidinol <=> L-Histidinal. L-Histidinol + NAD+ <=> L-Histidinal + NADH + H+ (R03012, EC 1.1.1.23). Catalysed by histidinol dehydrogenase: hisD (CP971_24840).
